Path2Models BMID000000140886: Naphthalene degradation
Organism: Salmonella typhimurium (strain D23580)
4 reactions and 4 genes.
The model assigns no subsystems; reactions are grouped by the KEGG pathway of their KEGG reaction, so a group may be only a fragment of its pathway. Arrows are two-way because the pipeline did not curate directions.

- H(+) + NADH(2-) + 1-naphthaldehyde ⇌ (1-naphthyl)methanol + NAD(+) in the intracellular. 1-hydroxymethylnaphthalene:NAD+ oxidoreductase (EC 1.1.1.1), encoded by STMMW_15621 or STMMW_16221 or STMMW_17441.
- H(+) + NADH(2-) + 2-naphthaldehyde ⇌ (2-naphthyl)methanol + NAD(+) in the intracellular. (2-naphthyl)methanol:NAD+ oxidoreductase (EC 1.1.1.1, 1.1.1.90), encoded by STMMW_15621 or STMMW_16221 or STMMW_17441.
- 2 H(+) + NADH(2-) + salicylate + dioxygen ⇌ CO(2) + catechol + H2O + NAD(+) in the intracellular. salicylate,NADH:oxygen oxidoreductase (1-hydroxylating, decarboxylating) (EC 1.14.13.1), encoded by MetaCyc_GH9O_839_MONOMER.
- 2 H(+) + NADH(2-) + dioxygen + 4-methylsalicylate ⇌ CO(2) + H2O + NAD(+) + 4-methylcatechol in the intracellular. salicylate,NADH:oxygen oxidoreductase (1-hydroxylating,decarboxylating) (EC 1.14.13.1), encoded by MetaCyc_GH9O_839_MONOMER.